Oxidative Phosphorylation in an organism or community that the file does not name
Subsystem of iGC535_HighFructose (cristalzucsd/Nitrosomonaseuropaea), a genome-scale metabolic model of an organism or community that the file does not name. It holds 11 reactions and 33 genes.
The model file names no subsystems; reactions are grouped by the subsystem or pathway that their identifiers have in BiGG, VMH, KEGG or MetaCyc, so a group may be only a fragment of its pathway.

1. Thioredoxin reductase (NADPH), EC 1.6.4.5, 1.8.1.9
   H+ + NADPH + Oxidized thioredoxin → NADP+ + Reduced thioredoxin  (cytosol)
   Genes: ALW85_RS10040

2. ATP synthase (four protons for one ATP) (periplasm), EC 3.6.3.14
   ADP [cytosol] + 4 H+ [periplasm] + Phosphate [cytosol] ⇌ ATP [cytosol] + H2O [cytosol] + 3 H+ [cytosol]
   Genes: ALW85_RS01040 and ALW85_RS01045 and ALW85_RS01050 and ALW85_RS01055 and ALW85_RS01060 and ALW85_RS01065 and ALW85_RS01070 and ALW85_RS01075

3. Glucose dehydrogenase (ubiquinone-8 as acceptor) (periplasm)
   D-Glucose [periplasm] + H2O [periplasm] + Ubiquinone-8 [cytosol] → D-Gluconate [periplasm] + H+ [periplasm] + Ubiquinol-8 [cytosol]
   Genes: ALW85_RS10395

4. NADH dehydrogenase (demethylmenaquinone-8 & 3 protons) (periplasm), EC 1.6.5.3
   2-Demethylmenaquinone 8 [cytosol] + 4 H+ [cytosol] + NADH [cytosol] → 2-Demethylmenaquinol 8 [cytosol] + 3 H+ [periplasm] + NAD+ [cytosol]
   Genes: ALW85_RS09185 and ALW85_RS09190 and ALW85_RS09195 and ALW85_RS09200 and ALW85_RS09205 and ALW85_RS09210 and ALW85_RS09215 and ALW85_RS09220 and ALW85_RS09225 and ALW85_RS09230 and ALW85_RS09235 and ALW85_RS09240 and ALW85_RS09245 and ALW85_RS09250

5. NAD(P) transhydrogenase (periplasm), EC 1.6.1.1
   2 H+ [periplasm] + NADH [cytosol] + NADP+ [cytosol] → 2 H+ [cytosol] + NAD+ [cytosol] + NADPH [cytosol]
   Genes: ALW85_RS04505 and ALW85_RS04500

6. NAD transhydrogenase, EC 1.6.1.1, 1.6.1.2, 1.6.1.3
   NAD+ + NADPH → NADH + NADP+  (cytosol)
   Genes: ALW85_RS04495 and ALW85_RS04500 and ALW85_RS04505

7. NADH dehydrogenase (ubiquinone-8 & 3 protons) (periplasm), EC 1.6.5.3
   4 H+ [cytosol] + NADH [cytosol] + Ubiquinone-8 [cytosol] ⇌ 3 H+ [periplasm] + NAD+ [cytosol] + Ubiquinol-8 [cytosol]
   Genes: ALW85_RS09225 and ALW85_RS09240 and ALW85_RS09190 and ALW85_RS09230 and ALW85_RS09185 and ALW85_RS09205 and ALW85_RS09245 and ALW85_RS09210 and ALW85_RS09250 and ALW85_RS09200 and ALW85_RS09215 and ALW85_RS09195

8. NADH dehydrogenase (menaquinone-8 & 3 protons) (periplasm), EC 1.6.5.3
   4 H+ [cytosol] + Menaquinone 8 [cytosol] + NADH [cytosol] → 3 H+ [periplasm] + Menaquinol 8 [cytosol] + NAD+ [cytosol]
   Genes: ALW85_RS09185 and ALW85_RS09190 and ALW85_RS09195 and ALW85_RS09200 and ALW85_RS09205 and ALW85_RS09210 and ALW85_RS09215 and ALW85_RS09220 and ALW85_RS09225 and ALW85_RS09230 and ALW85_RS09235 and ALW85_RS09240 and ALW85_RS09245 and ALW85_RS09250

9. Cytochrome oxidase bd (menaquinol-8: 2 protons) (periplasm)
   2 H+ [cytosol] + Menaquinol 8 [cytosol] + 0.5 O2 [cytosol] → H2O [cytosol] + 2 H+ [periplasm] + Menaquinone 8 [cytosol]
   Genes: ALW85_RS01985 and ALW85_RS00830

10. Succinate dehydrogenase (irreversible)
   Ubiquinone-8 + Succinate → Fumarate + Ubiquinol-8  (cytosol)
   Genes: ALW85_RS05445 and ALW85_RS05450 and ALW85_RS05455 and ALW85_RS12360

11. Fumarate reductase
   Fumarate + Ubiquinol-8 → Ubiquinone-8 + Succinate  (cytosol)
   Genes: ALW85_RS05445 and ALW85_RS05450 and ALW85_RS05455 and ALW85_RS12360

Genes: ALW85_RS10040, ALW85_RS01040, ALW85_RS01045, ALW85_RS01050, ALW85_RS01055, ALW85_RS01060, ALW85_RS01065, ALW85_RS01070, ALW85_RS01075, ALW85_RS10395, ALW85_RS09185, ALW85_RS09190, ALW85_RS09195, ALW85_RS09200, ALW85_RS09205, ALW85_RS09210, ALW85_RS09215, ALW85_RS09220, ALW85_RS09225, ALW85_RS09230, ALW85_RS09235, ALW85_RS09240, ALW85_RS09245, ALW85_RS09250, ALW85_RS05445, ALW85_RS05450, ALW85_RS05455, ALW85_RS12360, ALW85_RS04505, ALW85_RS04500, ALW85_RS04495, ALW85_RS01985, ALW85_RS00830